One subsystem of KBase model GCF_000165905.1, a genome-scale metabolic model of Bifidobacterium bifidum PRL2010: 70 reactions and 10 genes.
The model file names no subsystems; reactions are grouped by the subsystem or pathway that their identifiers have in BiGG, VMH, KEGG or MetaCyc, so a group may be only a fragment of its pathway.

reaction | equation | compartment | EC | gene rule | PMID
Lysophospholipase L1 (2-acylglycerophosphoethanolamine, n-C16:1) (periplasm) | H2O + 1-Acyl-sn-glycero-3-phosphoethanolamine hexadec-9-enoyl <-> H+ + Glycerophosphoethanolamine + hexadecenoate | cytosol | 3.1.1.5 | BBPR_0013 or BBPR_0112 | -
Lysophospholipase L2 (2-acylglycerophosphoethanolamine, n-C12:0) | H2O + 2-Acyl-sn-glycero-3-phosphoethanolamine dodecanoyl <-> H+ + Glycerophosphoethanolamine + ddca | cytosol | 3.1.1.5 | BBPR_0013 or BBPR_0112 | -
Lysophospholipase L1 (2-acylglycerophosphoethanolamine, n-C18:1) (periplasm) | H2O + L-2-Lysophosphatidylethanolamine <-> H+ + Glycerophosphoethanolamine + octadecenoate | cytosol | 3.1.1.5 | BBPR_0013 or BBPR_0112 | -
Lysophospholipase L2 (2-acylglycerophosphoethanolamine, n-C16:0) | H2O + 2-Acyl-sn-glycero-3-phosphoethanolamine (n-C16:0) <-> H+ + Palmitate + Glycerophosphoethanolamine | cytosol | 3.1.1.5 | BBPR_0013 or BBPR_0112 | -
Lysophospholipase L1 (2-acylglycerophosphotidate, n-C16:0) (periplasm) | H2O + 1-hexadecanoyl-sn-glycerol 3-phosphate <-> 2 H+ + Glycerol-3-phosphate + Palmitate | cytosol | 3.1.1.5 | BBPR_0013 or BBPR_0112 | -
Lysophospholipase L2 (2-acylglycerophosphotidate, n-C12:0) | H2O + 2-dodecanoyl-sn-glycerol 3-phosphate <-> 2 H+ + Glycerol-3-phosphate + ddca | cytosol | 3.1.1.5 | BBPR_0013 or BBPR_0112 | -
Lysophospholipase L1 (2-acylglycerophosphotidate, n-C12:0) (periplasm) | H2O + 1-dodecanoyl-sn-glycerol 3-phosphate <-> H+ + Glycerol-3-phosphate + ddca | cytosol | 3.1.1.5 | BBPR_0013 or BBPR_0112 | -
Lysophospholipase L2 (2-acylglycerophosphotidate, n-C18:1) | H2O + 2-octadec-11-enoyl-sn-glycerol 3-phosphate <-> 2 H+ + Glycerol-3-phosphate + octadecenoate | cytosol | 3.1.1.5 | BBPR_0013 or BBPR_0112 | -
Glycerophosphodiester phosphodiesterase (Glycerophosphoglycerol) | H2O + Glycerophosphoglycerol <-> H+ + Glycerol-3-phosphate + Glycerol | cytosol | 3.1.4.46 | BBPR_0263 and BBPR_0235 | -
Lysophospholipase L1 (2-acylglycerophosphotidate, n-C18:1) (periplasm) | H2O + 1-octadec-11-enoyl-sn-glycerol 3-phosphate <-> 2 H+ + Glycerol-3-phosphate + octadecenoate | cytosol | 3.1.1.5 | BBPR_0013 or BBPR_0112 | -
sn-Glycerol-3-phosphate:NADP+ 2-oxidoreductase | NADP + Glycerol-3-phosphate <-> NADPH + H+ + Glycerone-phosphate | cytosol | 1.1.1.94 | BBPR_0261 | -
sn-Glycerol-3-phosphate:NAD+ 2-oxidoreductase | NAD + Glycerol-3-phosphate <-> NADH + H+ + Glycerone-phosphate | cytosol | 1.1.1.8, 1.1.1.94 | BBPR_0261 | -
Phosphatidylglycerol synthase (n-C16:0) | Glycerol-3-phosphate + CDP-1,2-dihexadecanoylglycerol <-> CMP + Phosphatidylglycerophosphate dihexadecanoyl | cytosol | 2.7.8.5 | BBPR_1274 and BBPR_0995 | -
Phosphatidylglycerol synthase (n-C18:1) | Glycerol-3-phosphate + CDP-1,2-dioctadec-11-enoylglycerol <-> CMP + Phosphatidylglycerophosphate dioctadec-11-enoyl | cytosol | 2.7.8.5 | BBPR_1274 and BBPR_0995 | -
Lysophospholipase L2 (2-acylglycerophosphotidate, n-C18:0) | H2O + 2-octadecanoyl-sn-glycerol 3-phosphate <-> 2 H+ + Glycerol-3-phosphate + ocdca | cytosol | 3.1.1.5 | BBPR_0013 or BBPR_0112 | -
Lysophospholipase L1 (2-acylglycerophosphotidate, n-C18:0) (periplasm) | H2O + 1-octadecanoyl-sn-glycerol 3-phosphate <-> H+ + Glycerol-3-phosphate + ocdca | cytosol | 3.1.1.5 | BBPR_0013 or BBPR_0112 | -
Lysophospholipase L2 (2-acylglycerophosphotidate, n-C16:1) | H2O + 2-hexadec-9-enoyl-sn-glycerol 3-phosphate <-> 2 H+ + Glycerol-3-phosphate + hexadecenoate | cytosol | 3.1.1.5 | BBPR_0013 or BBPR_0112 | -
Phosphatidylglycerol synthase (n-C18:0) | Glycerol-3-phosphate + CDP-1,2-dioctadecanoylglycerol <-> CMP + Phosphatidylglycerophosphate dioctadecanoyl | cytosol | 2.7.8.5 | BBPR_1274 and BBPR_0995 | -
Lysophospholipase L2 (2-acylglycerophosphotidate, n-C16:0) | H2O + 2-hexadecanoyl-sn-glycerol 3-phosphate <-> 2 H+ + Glycerol-3-phosphate + Palmitate | cytosol | 3.1.1.5 | BBPR_0013 or BBPR_0112 | -
Phosphatidylglycerol synthase (n-C14:1) | Glycerol-3-phosphate + CDP-1,2-ditetradec-7-enoylglycerol <-> CMP + Phosphatidylglycerophosphate ditetradec-7-enoyl | cytosol | 2.7.8.5 | BBPR_1274 and BBPR_0995 | -
sn-Glycero-3-phosphoethanolamine glycerophosphohydrolase | H2O + Glycerophosphoethanolamine <-> H+ + Glycerol-3-phosphate + Aminoethanol | cytosol | 3.1.4.2, 3.1.4.46 | BBPR_0263 and BBPR_0235 | -
Lysophospholipase L2 (2-acylglycerophosphotidate, n-C14:0) | H2O + 2-tetradecanoyl-sn-glycerol 3-phosphate <-> 2 H+ + Glycerol-3-phosphate + Myristic acid | cytosol | 3.1.1.5 | BBPR_0013 or BBPR_0112 | -
Phosphatidylglycerol synthase (n-C14:0) | Glycerol-3-phosphate + CDP-1,2-ditetradecanoylglycerol <-> CMP + Phosphatidylglycerophosphate ditetradecanoyl | cytosol | 2.7.8.5 | BBPR_1274 and BBPR_0995 | -
Lysophospholipase L1 (2-acylglycerophosphotidate, n-C16:1) (periplasm) | H2O + 1-hexadec-9-enoyl-sn-glycerol 3-phosphate <-> 2 H+ + Glycerol-3-phosphate + hexadecenoate | cytosol | 3.1.1.5 | BBPR_0013 or BBPR_0112 | -
Lysophospholipase L1 (2-acylglycerophosphotidate, n-C14:0) (periplasm) | H2O + 1-tetradecanoyl-sn-glycerol 3-phosphate <-> H+ + Glycerol-3-phosphate + Myristic acid | cytosol | 3.1.1.5 | BBPR_0013 or BBPR_0112 | -
Phosphatidylglycerol synthase (n-C12:0) | Glycerol-3-phosphate + CDP-1,2-didodecanoylglycerol <-> CMP + Phosphatidylglycerophosphate didodecanoyl | cytosol | 2.7.8.5 | BBPR_1274 and BBPR_0995 | -
Phosphatidylglycerol synthase (n-C16:1) | Glycerol-3-phosphate + CDP-1,2-dihexadec-9-enoylglycerol <-> CMP + Phosphatidylglycerophosphate dihexadec-9-enoyl | cytosol | 2.7.8.5 | BBPR_1274 and BBPR_0995 | -
Lysophospholipase L2 (2-acylglycerophosphoethanolamine, n-C14:0) | H2O + 2-Acyl-sn-glycero-3-phosphoethanolamine tetradecanoyl <-> H+ + Glycerophosphoethanolamine + Myristic acid | cytosol | 3.1.1.5 | BBPR_0013 or BBPR_0112 | -
Lysophospholipase L2 (2-acylglycerophosphoethanolamine, n-C18:1) | H2O + 2-Acyl-sn-glycero-3-phosphoethanolamine octadec-11-enoyl <-> H+ + Glycerophosphoethanolamine + octadecenoate | cytosol | 3.1.1.5 | BBPR_0013 or BBPR_0112 | -
Lysophospholipase L2 (2-acylglycerophosphoethanolamine, n-C18:0) | H2O + 2-Acyl-sn-glycero-3-phosphoethanolamine (n-C18:0) <-> H+ + Glycerophosphoethanolamine + ocdca | cytosol | 3.1.1.5 | BBPR_0013 or BBPR_0112 | -
Lysophospholipase L1 (2-acylglycerophosphoethanolamine, n-C14:0) (periplasm) | H2O + 1-Acyl-sn-glycero-3-phosphoethanolamine tetradecanoyl <-> H+ + Glycerophosphoethanolamine + Myristic acid | cytosol | 3.1.1.5 | BBPR_0013 or BBPR_0112 | -
Lysophospholipase L1 (2-acylglycerophosphoethanolamine, n-C12:0) (periplasm) | H2O + 1-Acyl-sn-glycero-3-phosphoethanolamine dodecanoyl <-> H+ + Glycerophosphoethanolamine + ddca | cytosol | 3.1.1.5 | BBPR_0013 or BBPR_0112 | -
Lysophospholipase L1 (2-acylglycerophosphoethanolamine, n-C16:0) (periplasm) | H2O + 1-Acyl-sn-glycero-3-phosphoethanolamine hexadecanoyl <-> H+ + Palmitate + Glycerophosphoethanolamine | cytosol | 3.1.1.5 | BBPR_0013 or BBPR_0112 | -
Lysophospholipase L1 (2-acylglycerophosphoglycerol, n-C16:0) (periplasm) | H2O + 1-Acyl-sn-glycero-3-phosphoglycerol hexadecanoyl <-> H+ + Palmitate + Glycerophosphoglycerol | cytosol | 3.1.1.5 | BBPR_0013 or BBPR_0112 | -
Lysophospholipase L2 (2-acylglycerophosphoglycerol, n-C16:0) | H2O + 2-Acyl-sn-glycero-3-phosphoglycerol hexadecanoyl <-> H+ + Palmitate + Glycerophosphoglycerol | cytosol | 3.1.1.5 | BBPR_0013 or BBPR_0112 | -
Lysophospholipase L1 (2-acylglycerophosphoglycerol, n-C16:1) (periplasm) | H2O + 1-Acyl-sn-glycero-3-phosphoglycerol hexadec-9-enoyl <-> H+ + Glycerophosphoglycerol + hexadecenoate | cytosol | 3.1.1.5 | BBPR_0013 or BBPR_0112 | -
Lysophospholipase L2 (2-acylglycerophosphoglycerol, n-C12:0) | H2O + 2-Acyl-sn-glycero-3-phosphoglycerol dodecanoyl <-> H+ + ddca + Glycerophosphoglycerol | cytosol | 3.1.1.5 | BBPR_0013 or BBPR_0112 | -
Lysophospholipase L1 (2-acylglycerophosphoglycerol, n-C12:0) (periplasm) | H2O + 1-Acyl-sn-glycero-3-phosphoglycerol dodecanoyl <-> H+ + ddca + Glycerophosphoglycerol | cytosol | 3.1.1.5 | BBPR_0013 or BBPR_0112 | -
Lysophospholipase L1 (2-acylglycerophosphoglycerol, n-C18:0) (periplasm) | H2O + 1-Acyl-sn-glycero-3-phosphoglycerol octadecanoyl <-> H+ + ocdca + Glycerophosphoglycerol | cytosol | 3.1.1.5 | BBPR_0013 or BBPR_0112 | -
Lysophospholipase L2 (2-acylglycerophosphoglycerol, n-C18:0) | H2O + 2-Acyl-sn-glycero-3-phosphoglycerol octadecanoyl <-> H+ + ocdca + Glycerophosphoglycerol | cytosol | 3.1.1.5 | BBPR_0013 or BBPR_0112 | -
Phospholipase A2 (phosphatidylethanolamine, n-C18:0) (periplasm) | 3 H+ + ocdca + L-2-Lysophosphatidylethanolamine -> H2O + phosphatidylethanolamine dioctadecanoyl | cytosol | 3.1.1.4 | - | -
Phospholipase A2 (phosphatidylglycerol, n-C18:0) (periplasm) | H+ + ocdca + 1-Acyl-sn-glycero-3-phosphoglycerol octadecanoyl -> H2O + Phosphatidylglycerol dioctadecanoyl | cytosol | 3.1.1.4 | - | -
Lysophospholipase L1 (2-acylglycerophosphoglycerol, n-C14:1) (periplasm) | H2O + 1-Acyl-sn-glycero-3-phosphoglycerol tetradec-7-enoyl <-> H+ + Glycerophosphoglycerol + tetradecenoate | cytosol | 3.1.1.5 | BBPR_0013 or BBPR_0112 | -
Lysophospholipase L2 (2-acylglycerophosphoglycerol, n-C14:0) | H2O + 2-Acyl-sn-glycero-3-phosphoglycerol tetradecanoyl <-> H+ + Glycerophosphoglycerol + Myristic acid | cytosol | 3.1.1.5 | BBPR_0013 or BBPR_0112 | -
Lysophospholipase L2 (2-acylglycerophosphoglycerol, n-C18:1) | H2O + 2-Acyl-sn-glycero-3-phosphoglycerol octadec-11-enoyl <-> H+ + Glycerophosphoglycerol + octadecenoate | cytosol | 3.1.1.5 | BBPR_0013 or BBPR_0112 | -
Lysophospholipase L1 (2-acylglycerophosphoglycerol, n-C14:0) (periplasm) | H2O + 1-Acyl-sn-glycero-3-phosphoglycerol tetradecanoyl <-> H+ + Glycerophosphoglycerol + Myristic acid | cytosol | 3.1.1.5 | BBPR_0013 or BBPR_0112 | -
Lysophospholipase L1 (2-acylglycerophosphoglycerol, n-C18:1) (periplasm) | H2O + 1-Acyl-sn-glycero-3-phosphoglycerol octadec-11-enoyl <-> H+ + Glycerophosphoglycerol + octadecenoate | cytosol | 3.1.1.5 | BBPR_0013 or BBPR_0112 | -
Lysophospholipase L2 (2-acylglycerophosphoglycerol, n-C16:1) | H2O + 2-Acyl-sn-glycero-3-phosphoglycerol hexadec-9-enoyl <-> H+ + Glycerophosphoglycerol + hexadecenoate | cytosol | 3.1.1.5 | BBPR_0013 or BBPR_0112 | -
Lysophospholipase L2 (2-acylglycerophosphoethanolamine, n-C16:1) | H2O + 2-Acyl-sn-glycero-3-phosphoethanolamine hexadec-9-enoyl <-> H+ + Glycerophosphoethanolamine + hexadecenoate | cytosol | 3.1.1.5 | BBPR_0013 or BBPR_0112 | -
Lysophospholipase L1 (2-acylglycerophosphoethanolamine, n-C14:1) (periplasm) | H2O + 1-Acyl-sn-glycero-3-phosphoethanolamine tetradec-7-enoyl <-> H+ + Glycerophosphoethanolamine + tetradecenoate | cytosol | 3.1.1.5 | BBPR_0013 or BBPR_0112 | -
1-tetradecanoyl-sn-glycerol 3-phosphate O-acyltransferase (n-C14:0) | H+ + Myristoyl-ACP + 1-tetradecanoyl-sn-glycerol 3-phosphate -> ACP + 1,2-ditetradecanoyl-sn-glycerol 3-phosphate | cytosol | 2.3.1.51 | BBPR_0260 and BBPR_1263 | -
1-octadecanoyl-sn-glycerol 3-phosphate O-acyltransferase (n-C18:0) | 2 H+ + Octadecanoyl-ACP + 1-octadecanoyl-sn-glycerol 3-phosphate <-> ACP + 1,2-dioctadecanoyl-sn-glycerol 3-phosphate | cytosol | 2.3.1.51 | BBPR_0260 and BBPR_1263 | -
CDP-diacylglycerol synthetase (n-C18:0) | CTP + 1,2-dioctadecanoyl-sn-glycerol 3-phosphate <-> PPi + H+ + CDP-1,2-dioctadecanoylglycerol | cytosol | 2.7.7.41 | BBPR_1063 | -
CDP-diacylglycerol synthetase (n-C14:0) | CTP + 1,2-ditetradecanoyl-sn-glycerol 3-phosphate <-> PPi + H+ + CDP-1,2-ditetradecanoylglycerol | cytosol | 2.7.7.41 | BBPR_1063 | -
1-tetradecanoyl-sn-glycerol 3-phosphate O-acyltransferase (n-C12:0) | H+ + Dodecanoyl-ACP + 1-dodecanoyl-sn-glycerol 3-phosphate -> ACP + 1,2-didodecanoyl-sn-glycerol 3-phosphate | cytosol | 2.3.1.51 | BBPR_0260 and BBPR_1263 | -
CDP-diacylglycerol synthetase (n-C12:0) | CTP + 1,2-didodecanoyl-sn-glycerol 3-phosphate <-> PPi + H+ + CDP-1,2-didodecanoylglycerol | cytosol | 2.7.7.41 | BBPR_1063 | -
sn-Glycero-3-phosphocholine glycerophosphohydrolase | H2O + Glycerophosphocholine -> H+ + Glycerol-3-phosphate + Choline | cytosol | 3.1.4.2, 3.1.4.46 | BBPR_0263 and BBPR_0235 | -
1-hexadecanoyl-sn-glycerol 3-phosphate O-acyltransferase (n-C16:0) | H+ + Palmitoyl-ACP + 1-hexadecanoyl-sn-glycerol 3-phosphate -> ACP + 1,2-dihexadecanoyl-sn-glycerol 3-phosphate | cytosol | 2.3.1.51 | BBPR_0260 and BBPR_1263 | -
CDP-diacylglycerol synthetase (n-C16:0) | CTP + 1,2-dihexadecanoyl-sn-glycerol 3-phosphate <-> PPi + H+ + CDP-1,2-dihexadecanoylglycerol | cytosol | 2.7.7.41 | BBPR_1063 | -
Lysophospholipase L1 (2-acylglycerophosphotidate, n-C14:1) (periplasm) | H2O + 1-tetradec-7-enoyl-sn-glycerol 3-phosphate -> 2 H+ + Glycerol-3-phosphate + tetradecenoate | cytosol | 3.1.1.5 | BBPR_0013 or BBPR_0112 | -
1-tetradec-7-enoyl-sn-glycerol 3-phosphate O-acyltransferase (n-C14:1) | H+ + Tetradecenoyl-ACP + 1-tetradec-7-enoyl-sn-glycerol 3-phosphate -> ACP + 1,2-ditetradec-7-enoyl-sn-glycerol 3-phosphate | cytosol | 2.3.1.51 | BBPR_0260 and BBPR_1263 | -
CDP-diacylglycerol synthetase (n-C14:1) | CTP + 1,2-ditetradec-7-enoyl-sn-glycerol 3-phosphate <-> PPi + H+ + CDP-1,2-ditetradec-7-enoylglycerol | cytosol | 2.7.7.41 | BBPR_1063 | -
Lysophospholipase L2 (2-acylglycerophosphoglycerol, n-C14:1) | H2O + 2-Acyl-sn-glycero-3-phosphoglycerol tetradec-7-enoyl -> H+ + Glycerophosphoglycerol + tetradecenoate | cytosol | 3.1.1.5 | BBPR_0013 or BBPR_0112 | -
1-octadec-7-enoyl-sn-glycerol 3-phosphate O-acyltransferase (n-C18:1) | H+ + Octadecenoyl-ACP + 1-octadec-11-enoyl-sn-glycerol 3-phosphate -> ACP + 1,2-dioctadec-11-enoyl-sn-glycerol 3-phosphate | cytosol | 2.3.1.51 | BBPR_0260 and BBPR_1263 | -
CDP-diacylglycerol synthetase (n-C18:1) | CTP + 1,2-dioctadec-11-enoyl-sn-glycerol 3-phosphate <-> PPi + H+ + CDP-1,2-dioctadec-11-enoylglycerol | cytosol | 2.7.7.41 | BBPR_1063 | -
Lysophospholipase L2 (2-acylglycerophosphoethanolamine, n-C14:1) | H2O + 2-Acyl-sn-glycero-3-phosphoethanolamine tetradec-7-enoyl -> H+ + Glycerophosphoethanolamine + tetradecenoate | cytosol | 3.1.1.5 | BBPR_0013 or BBPR_0112 | -
1-hexadec-7-enoyl-sn-glycerol 3-phosphate O-acyltransferase (n-C16:1) | H+ + Hexadecenoyl-ACP + 1-hexadec-9-enoyl-sn-glycerol 3-phosphate -> ACP + 1,2-dihexadec-9-enoyl-sn-glycerol 3-phosphate | cytosol | 2.3.1.51 | BBPR_0260 and BBPR_1263 | -
CDP-diacylglycerol synthetase (n-C16:1) | CTP + 1,2-dihexadec-9-enoyl-sn-glycerol 3-phosphate <-> PPi + H+ + CDP-1,2-dihexadec-9-enoylglycerol | cytosol | 2.7.7.41 | BBPR_1063 | -
Lysophospholipase L1 (2-acylglycerophosphoethanolamine, n-C18:0) (periplasm) | H2O + H+ + L-2-Lysophosphatidylethanolamine -> Glycerophosphoethanolamine + ocdca | cytosol | 3.1.1.5 | BBPR_0013 or BBPR_0112 | -
Lysophospholipase L2 (2-acylglycerophosphotidate, n-C14:1) | H2O + 2-tetradec-7-enoyl-sn-glycerol 3-phosphate -> 2 H+ + Glycerol-3-phosphate + tetradecenoate | cytosol | 3.1.1.5 | BBPR_0013 or BBPR_0112 | -

Genes: BBPR_0013, BBPR_0112, BBPR_0260, BBPR_1263, BBPR_1063, BBPR_0263, BBPR_0235, BBPR_0261, BBPR_1274, BBPR_0995

Subsystem: Glycerophospholipid metabolism